1234 (emmaatlls/git_repository_emma): Selenoamino acid metabolism
Organism: an organism or community that the file does not name
4 reactions and 3 genes.
The model file names no subsystems; reactions are grouped by the subsystem or pathway that their identifiers have in BiGG, VMH, KEGG or MetaCyc, so a group may be only a fragment of its pathway.

1. Selenate adenylyltransferase, EC 2.7.7.4
   ATP + H+ + Selenate => Adenylylselenate + Diphosphate  (cytosol)
   Genes: ECPGAH_00663 and ECPGAH_00664
   MetaNetX MNXR104310

2. Adenylyl-selenate kinase, EC 2.7.1.25
   Adenylylselenate + ATP => 3'-Phosphoadenylylselenate + ADP + H+  (cytosol)
   Genes: ECPGAH_00663 and ECPGAH_00664
   MetaNetX MNXR95491

3. O3-Acetyl-L-serine acetate-lyase (adding hydrogen sulfide), cytosol, EC 2.5.1.47
   O-Acetyl-L-serine + Selenide => Acetate + Selenocysteine  (cytosol)
   KEGG R03601; MetaNetX MNXR95414

4. Selenocysteine lyase (nadph)
   NADPH + Selenocysteine => L-Alanine + NADP+ + Selenide  (cytosol)
   Genes: ECPGAH_04029
   MetaNetX MNXR104313

Genes: ECPGAH_00663, ECPGAH_00664, ECPGAH_04029